Calvin-Benson-Bassham cycle in an organism or community that the file does not name
Subsystem of SRR22360819_bin.4 (ParkinsonLab/Chicken_microbiome), a genome-scale metabolic model of an organism or community that the file does not name. It holds 7 reactions and 3 genes.

1. D-Glyceraldehyde-3-phosphate:NADP+ oxidoreductase(phosphorylating), EC 1.2.1.13
   H+ + NADPH + 1,3-Bisphospho-D-glycerate => Phosphate + NADP + Glyceraldehyde3-phosphate  (cytosol)
   Genes: k141_36359_7051_8049

2. D-fructose-1,6-bisphosphate D-glyceraldehyde-3-phosphate-lyase (glycerone-phosphate-forming), EC 4.1.2.13, 4.1.2.7
   D-fructose-1,6-bisphosphate <=> Glycerone-phosphate + Glyceraldehyde3-phosphate  (cytosol)
   Genes: k141_36359_5958_6818

3. Sedoheptulose 1,7-bisphosphate D-glyceraldehyde-3-phosphate-lyase, EC 4.1.2.13, 4.1.2.7
   Sedoheptulose 1,7-bisphosphate <=> Glycerone-phosphate + D-Erythrose4-phosphate  (cytosol)
   Genes: k141_36359_5958_6818

4. D-Fructose 1-phosphate D-glyceraldehyde-3-phosphate-lyase, EC 4.1.2.13, 4.1.2.7
   D-fructose-1-phosphate <=> Glycerone-phosphate + D-Glyceraldehyde  (cytosol)
   Genes: k141_36359_5958_6818

5. beta-D-fructose-1,6-bisphosphate D-glyceraldehyde-3-phosphate-lyase (glycerone-phosphate-forming), EC 4.1.2.13, 4.1.2.7
   1,6-di-O-phosphonato-beta-D-fructofuranose <=> Glycerone-phosphate + Glyceraldehyde3-phosphate  (cytosol)
   Genes: k141_36359_5958_6818

6. D-Ribulose-5-phosphate 3-epimerase, EC 5.1.3.1
   D-Ribulose5-phosphate <=> D-Xylulose5-phosphate  (cytosol)
   Genes: k141_40336_3817_4428

7. Ribulose Phosphate 3 Epimerase, EC 5.1.3.1
   L-ribulose-5-phosphate <=> L-Xylulose 5-phosphate  (cytosol)
   Genes: k141_40336_3817_4428

Genes: k141_36359_7051_8049, k141_36359_5958_6818, k141_40336_3817_4428